One subsystem of AGORA2 Escherichia coli NE098, a genome-scale metabolic model of Escherichia coli NE098, version 2.01: 27 reactions and 44 genes.

1. arabinose-5-phosphate isomerase, EC 5.3.1.13
   D-ribulose 5-phosphate(2-) <=> D-Arabinose 5-phosphate  (cytosol)
   Genes: BC02_RS21505 or BC02_RS19560
   MetaNetX MNXR300

2. L-Arabitol:NAD+ 1-oxidoreductase
   L-arabinitol + NAD+ <=> L-arabinose + H+ + NADH  (cytosol)
   Genes: WP_001186359.1

3. L-arabinitol:NADP oxidoreductase, EC 1.1.1.21
   L-arabinitol + NADP+ <=> L-arabinose + H+ + NADPH  (cytosol)
   Genes: WP_001186359.1
   MetaNetX MNXR757

4. L-arabinose isomerase, EC 5.3.1.4
   L-arabinose <=> L-Ribulose  (cytosol)
   Genes: (WP_000151715.1 or BC02_RS01025) or (BC02_RS27940 or BC02_RS12405 or WP_001170658.1 or BC02_RS15105)
   MetaNetX MNXR5440

5. altronate hydrolase, EC 4.2.1.7
   D-Altronate => 2-Dehydro-3-deoxy-D-gluconate + H2O  (cytosol)
   Genes: WP_001199352.1 or BC02_RS20965
   MetaNetX MNXR686

6. 2-dehydro-3-deoxygluconokinase, EC 2.7.1.178, 2.7.1.45
   2-Dehydro-3-deoxy-D-gluconate + ATP => 2-Dehydro-3-deoxy-D-gluconate 6-phosphate + ADP + H+  (cytosol)
   Genes: BC02_RS23250

7. 2-deoxy-D-gluconate 3-dehydrogenase
   2-Dehydro-3-deoxy-D-gluconate + NAD+ <=> 2,5-Diketo-3-deoxy-D-gluconate + H+ + NADH  (cytosol)
   Genes: BC02_RS19555 or WP_000603526.1

8. 2-deoxy-D-gluconate 3-dehydrogenase
   2-Deoxy-D-gluconate + NAD+ <=> 3-Dehydro-2-deoxy-D-gluconate + H+ + NADH  (cytosol)
   Genes: WP_000603526.1 or BC02_RS19555

9. D ribose aldose ketose isomerase
   D-ribose <=> D-ribulose  (cytosol)
   Genes: BC02_RS10185
   MetaNetX MNXR71594

10. L-Galactono-1,4-lactone:oxygen 3-oxidoreductase
   L-Galactono-1,4-lactone + O2 <=> L-ascorbate + Hydrogen peroxide + H+  (cytosol)
   Genes: WP_000853959.1

11. D-Galactono-1,4-lactone hydroxyacylhydrolase
   gamma-D-Galactonolactone + H2O <=> D-Galactonate + H+  (cytosol)
   Genes: WP_000635546.1

12. ATP:D-galacturonate 1-phosphotransferase
   ATP + D-Galacturonate <=> ADP + D-Galacturonate 1-phosphate  (cytosol)
   Genes: WP_001295424.1

13. glucuronate isomerase (D-glucuronate), EC 5.3.1.12
   D-glucuronate <=> D-Fructuronate  (cytosol)
   Genes: WP_000187445.1 or BC02_RS20970
   MetaNetX MNXR2849

14. Mannonate oxidoreductase, EC 1.1.1.57
   D-Mannonate + NAD+ <=> D-Fructuronate + H+ + NADH  (cytosol)
   Genes: (BC02_RS00225 or BC02_RS11665) or WP_000208194.1
   MetaNetX MNXR3421

15. glucuronate isomerase (D-galacturonate), EC 5.3.1.12
   D-Galacturonate <=> D-Tagaturonate  (cytosol)
   Genes: WP_000187445.1 or BC02_RS20970
   MetaNetX MNXR84894

16. tagaturonate reductase, EC 1.1.1.58
   D-Altronate + NAD+ <=> H+ + NADH + D-Tagaturonate  (cytosol)
   Genes: BC02_RS11540 or WP_000854633.1
   MetaNetX MNXR4977

17. 3-keto-L-gulonate 6-phosphate decarboxylase, EC 4.1.1.85
   3-keto-L-gulonate-6-phosphate + H+ => CO2 + L-Xylulose 5-phosphate  (cytosol)
   Genes: BC02_RS27085
   MetaNetX MNXR3177

18. L-ribulose-5-phosphate 3-epimerase, EC 5.1.3.22, 5.-.-.-
   L-Ribulose 5-phosphate <=> L-Xylulose 5-phosphate  (cytosol)
   Genes: 1005486.3.4239_38.peg or 1005486.3.5197_37.peg
   MetaNetX MNXR5347

19. lacaldehyde reductase (R-propane-1,2-diol forming), EC 1.1.1.77
   H+ + (R)-lactaldehyde + NADH <=> (R)-propane-1,2-diol + NAD+  (cytosol)
   Genes: BC02_RS19335 or WP_000013588.1
   MetaNetX MNXR30684

20. Lacaldehyde reductase (R-propane-1,2-diol forming), NADPH, EC 1.1.1.21
   H+ + (R)-lactaldehyde + NADPH <=> (R)-propane-1,2-diol + NADP+  (cytosol)
   Genes: WP_001186359.1
   MetaNetX MNXR15079

21. D-mannonate hydrolyase, EC 4.2.1.8
   D-Mannonate => 2-Dehydro-3-deoxy-D-gluconate + H2O  (cytosol)
   Genes: WP_000438581.1 or BC02_RS00220
   MetaNetX MNXR3617

22. ATP:D-ribulose-5-phosphate 1-phosphotransferase, EC 2.7.1.19
   ATP + D-ribulose 5-phosphate(2-) <=> ADP + H+ + D-Ribulose 1,5-bisphosphate  (cytosol)
   Genes: WP_001274677.1 or BC02_RS00610
   MetaNetX MNXR8268

23. L-ribulose-phosphate 4-epimerase, EC 5.1.3.4
   L-Ribulose 5-phosphate <=> D-xylulose 5-phosphate(2-)  (cytosol)
   Genes: WP_000888654.1 or BC02_RS01020
   MetaNetX MNXR4588

24. Rhamnulokinase, EC 2.7.1.5
   ATP + L-xylulose <=> ADP + H+ + L-Xylulose 1-phosphate  (cytosol)
   Genes: BC02_RS25510 or WP_000144081.1
   MetaNetX MNXR73818

25. UDP-glucose 4,6-hydro-lyase (UDP-4-dehydro-6-deoxy-D-glucose-forming)
   UDPglucose <=> H2O + UDP-4-dehydro-6-deoxy-D-glucose  (cytosol)
   Genes: WP_000438581.1 or BC02_RS00220

26. UDPglucoseNAD+ oxidoreductase, EC 1.1.1.22
   H2O + 2 NAD+ + UDPglucose <=> 3 H+ + 2 NADH + UDP-D-glucuronate  (cytosol)
   Genes: BC02_RS15075 or WP_000704871.1
   MetaNetX MNXR70030

27. xylose isomerase, EC 5.3.1.5
   aldehydo-D-xylose <=> D-xylulose  (cytosol)
   Genes: (BC02_RS23495 or WP_001149589.1) or (WP_000789986.1 or BC02_RS26185)
   MetaNetX MNXR93714

Genes: BC02_RS21505, BC02_RS19560, WP_001186359.1, WP_001199352.1, BC02_RS20965, WP_000151715.1, BC02_RS01025, BC02_RS27940, BC02_RS12405, WP_001170658.1, BC02_RS15105, BC02_RS23250, BC02_RS19555, WP_000603526.1, BC02_RS10185, WP_000853959.1, WP_000635546.1, WP_001295424.1, WP_000187445.1, BC02_RS20970, BC02_RS27085, BC02_RS19335, WP_000013588.1, BC02_RS00225, BC02_RS11665, WP_000208194.1, WP_000438581.1, BC02_RS00220, WP_001274677.1, BC02_RS00610, 1005486.3.4239_38.peg, 1005486.3.5197_37.peg, WP_000888654.1, BC02_RS01020, BC02_RS25510, WP_000144081.1, BC02_RS11540, WP_000854633.1, BC02_RS15075, WP_000704871.1, BC02_RS23495, WP_001149589.1, WP_000789986.1, BC02_RS26185

Subsystem: Pentose and glucuronate interconversions